Model Exported from COBRA Toolbox (emilpaulitz/PCM): Water-water cycle (part 28 of 57)
Organism: an organism or community that the file does not name
1323 reactions and 61 genes.

640. photosystem II, EC 1.10.3.9
   2 H2O, water [chloroplast] + 4 H+, proton [chloroplast] + 4 Photon [chloroplast] + 2 Plastoquinone-9 [chloroplast] + 0.00851752 prot_G00277 [chloroplast] + 0.00847227 prot_G00279 [chloroplast] + 0.0043989 prot_G00287 [chloroplast] + 0.00585607 prot_G00307 [chloroplast] + 0.00411388 prot_G00566 [chloroplast] + 0.00354605 prot_G00567 [chloroplast] + 0.00334461 prot_G00915 [chloroplast] + 0.00721216 prot_G01119 [chloroplast] + 0.0106272 prot_G01304 [chloroplast] + 0.00340117 prot_G01626 [chloroplast] + 0.011025 prot_G01648 [chloroplast] + 0.0266649 prot_G01705 [chloroplast] + 0.0170967 prot_G01706 [chloroplast] + 0.0114665 prot_G01724 [chloroplast] + 0.00342562 prot_P56779 [chloroplast] + 0.00150243 prot_P56781 [chloroplast] + 0.0025454 prot_P56782 [chloroplast] + 0.00239724 prot_P56790 [chloroplast] + 0.00163125 prot_P60129 [chloroplast] + 0.00139477 prot_P61839 [chloroplast] + 0.00161446 prot_P62095 [chloroplast] + 0.00152104 prot_P62100 [chloroplast] + 0.00138054 prot_P62109 [chloroplast] + 0.00172321 prot_P62113 [chloroplast] → O2, oxygen [chloroplast] + 4 H+, proton [thylakoidLumen] + 2 Plastoquinol-9 [chloroplast]
   Genes: ATTaz_0_CG10190 and ATTaz_0_CG10310 and ATTaz_0_CG10360 and ATTaz_0_CG10710 and ATTaz_0_CG10990 and ATTaz_0_1G15460 and ATTaz_0_1G42060 and ATTaz_0_1G59500 and ATTaz_0_1G70150 and ATTaz_0_2G13910 and ATTaz_0_2G29660 and ATTaz_0_3G30370 and ATTaz_0_4G28460 and ATTaz_0_5G64940 and AtCg00070 and AtCg00080 and AtCg00220 and AtCg00300 and AtCg00550 and AtCg00560 and AtCg00570 and AtCg00580 and AtCg00690 and AtCg00700

641. photosystem II, EC 1.10.3.9
   2 H2O, water [chloroplast] + 4 H+, proton [chloroplast] + 4 Photon [chloroplast] + 2 Plastoquinone-9 [chloroplast] + 0.00851752 prot_G00277 [chloroplast] + 0.00847227 prot_G00279 [chloroplast] + 0.0043989 prot_G00287 [chloroplast] + 0.00585607 prot_G00307 [chloroplast] + 0.00411388 prot_G00566 [chloroplast] + 0.00354605 prot_G00567 [chloroplast] + 0.00334461 prot_G00915 [chloroplast] + 0.00721216 prot_G01119 [chloroplast] + 0.0106272 prot_G01304 [chloroplast] + 0.0170967 prot_G01589 [chloroplast] + 0.011025 prot_G01648 [chloroplast] + 0.00340117 prot_G01683 [chloroplast] + 0.0266649 prot_G01705 [chloroplast] + 0.0114665 prot_G01724 [chloroplast] + 0.00342562 prot_P56779 [chloroplast] + 0.00150243 prot_P56781 [chloroplast] + 0.0025454 prot_P56782 [chloroplast] + 0.00239724 prot_P56790 [chloroplast] + 0.00163125 prot_P60129 [chloroplast] + 0.00139477 prot_P61839 [chloroplast] + 0.00161446 prot_P62095 [chloroplast] + 0.00152104 prot_P62100 [chloroplast] + 0.00138054 prot_P62109 [chloroplast] + 0.00172321 prot_P62113 [chloroplast] → O2, oxygen [chloroplast] + 4 H+, proton [thylakoidLumen] + 2 Plastoquinol-9 [chloroplast]
   Genes: ATTaz_0_CG10190 and ATTaz_0_CG10310 and ATTaz_0_CG10360 and ATTaz_0_CG10700 and ATTaz_0_CG11000 and ATTaz_0_1G15460 and ATTaz_0_1G42060 and ATTaz_0_1G59500 and ATTaz_0_1G70150 and ATTaz_0_2G13910 and ATTaz_0_2G29660 and ATTaz_0_3G30370 and ATTaz_0_4G28460 and ATTaz_0_5G64940 and AtCg00070 and AtCg00080 and AtCg00220 and AtCg00300 and AtCg00550 and AtCg00560 and AtCg00570 and AtCg00580 and AtCg00690 and AtCg00700

642. photosystem II, EC 1.10.3.9
   2 H2O, water [chloroplast] + 4 H+, proton [chloroplast] + 4 Photon [chloroplast] + 2 Plastoquinone-9 [chloroplast] + 0.00851752 prot_G00277 [chloroplast] + 0.00847227 prot_G00279 [chloroplast] + 0.0043989 prot_G00287 [chloroplast] + 0.00585607 prot_G00307 [chloroplast] + 0.00411388 prot_G00566 [chloroplast] + 0.00354605 prot_G00567 [chloroplast] + 0.00334461 prot_G00915 [chloroplast] + 0.00721216 prot_G01119 [chloroplast] + 0.0106272 prot_G01304 [chloroplast] + 0.00340117 prot_G01583 [chloroplast] + 0.0170967 prot_G01589 [chloroplast] + 0.0118793 prot_G01703 [chloroplast] + 0.0266649 prot_G01705 [chloroplast] + 0.0114665 prot_G01724 [chloroplast] + 0.00342562 prot_P56779 [chloroplast] + 0.00150243 prot_P56781 [chloroplast] + 0.0025454 prot_P56782 [chloroplast] + 0.00239724 prot_P56790 [chloroplast] + 0.00163125 prot_P60129 [chloroplast] + 0.00139477 prot_P61839 [chloroplast] + 0.00161446 prot_P62095 [chloroplast] + 0.00152104 prot_P62100 [chloroplast] + 0.00138054 prot_P62109 [chloroplast] + 0.00172321 prot_P62113 [chloroplast] → O2, oxygen [chloroplast] + 4 H+, proton [thylakoidLumen] + 2 Plastoquinol-9 [chloroplast]
   Genes: ATTaz_0_CG10110 and ATTaz_0_CG10310 and ATTaz_0_CG10360 and ATTaz_0_CG10700 and ATTaz_0_CG11080 and ATTaz_0_1G15460 and ATTaz_0_1G42060 and ATTaz_0_1G59500 and ATTaz_0_1G70150 and ATTaz_0_2G13910 and ATTaz_0_2G29660 and ATTaz_0_3G30370 and ATTaz_0_4G28460 and ATTaz_0_5G64940 and AtCg00070 and AtCg00080 and AtCg00220 and AtCg00300 and AtCg00550 and AtCg00560 and AtCg00570 and AtCg00580 and AtCg00690 and AtCg00700

643. photosystem II, EC 1.10.3.9
   2 H2O, water [chloroplast] + 4 H+, proton [chloroplast] + 4 Photon [chloroplast] + 2 Plastoquinone-9 [chloroplast] + 0.00851752 prot_G00277 [chloroplast] + 0.00847227 prot_G00279 [chloroplast] + 0.0043989 prot_G00287 [chloroplast] + 0.00585607 prot_G00307 [chloroplast] + 0.00411388 prot_G00566 [chloroplast] + 0.00354605 prot_G00567 [chloroplast] + 0.00334461 prot_G00915 [chloroplast] + 0.00721216 prot_G01119 [chloroplast] + 0.0106272 prot_G01304 [chloroplast] + 0.0170967 prot_G01604 [chloroplast] + 0.011025 prot_G01648 [chloroplast] + 0.00340117 prot_G01676 [chloroplast] + 0.00884852 prot_G01678 [chloroplast] + 0.0266649 prot_G01705 [chloroplast] + 0.00342562 prot_P56779 [chloroplast] + 0.00150243 prot_P56781 [chloroplast] + 0.0025454 prot_P56782 [chloroplast] + 0.00239724 prot_P56790 [chloroplast] + 0.00163125 prot_P60129 [chloroplast] + 0.00139477 prot_P61839 [chloroplast] + 0.00161446 prot_P62095 [chloroplast] + 0.00152104 prot_P62100 [chloroplast] + 0.00138054 prot_P62109 [chloroplast] + 0.00172321 prot_P62113 [chloroplast] → O2, oxygen [chloroplast] + 4 H+, proton [thylakoidLumen] + 2 Plastoquinol-9 [chloroplast]
   Genes: ATTaz_0_CG10190 and ATTaz_0_CG10250 and ATTaz_0_CG10360 and ATTaz_0_CG10850 and ATTaz_0_CG10860 and ATTaz_0_1G15460 and ATTaz_0_1G42060 and ATTaz_0_1G59500 and ATTaz_0_1G70150 and ATTaz_0_2G13910 and ATTaz_0_2G29660 and ATTaz_0_3G30370 and ATTaz_0_4G28460 and ATTaz_0_5G64940 and AtCg00070 and AtCg00080 and AtCg00220 and AtCg00300 and AtCg00550 and AtCg00560 and AtCg00570 and AtCg00580 and AtCg00690 and AtCg00700

644. photosystem II, EC 1.10.3.9
   2 H2O, water [chloroplast] + 4 H+, proton [chloroplast] + 4 Photon [chloroplast] + 2 Plastoquinone-9 [chloroplast] + 0.00851752 prot_G00277 [chloroplast] + 0.00847227 prot_G00279 [chloroplast] + 0.0043989 prot_G00287 [chloroplast] + 0.00585607 prot_G00307 [chloroplast] + 0.00411388 prot_G00566 [chloroplast] + 0.00354605 prot_G00567 [chloroplast] + 0.00334461 prot_G00915 [chloroplast] + 0.00721216 prot_G01119 [chloroplast] + 0.0106272 prot_G01304 [chloroplast] + 0.0118793 prot_G01641 [chloroplast] + 0.00340117 prot_G01676 [chloroplast] + 0.00884852 prot_G01678 [chloroplast] + 0.0266649 prot_G01705 [chloroplast] + 0.0170967 prot_G01706 [chloroplast] + 0.00342562 prot_P56779 [chloroplast] + 0.00150243 prot_P56781 [chloroplast] + 0.0025454 prot_P56782 [chloroplast] + 0.00239724 prot_P56790 [chloroplast] + 0.00163125 prot_P60129 [chloroplast] + 0.00139477 prot_P61839 [chloroplast] + 0.00161446 prot_P62095 [chloroplast] + 0.00152104 prot_P62100 [chloroplast] + 0.00138054 prot_P62109 [chloroplast] + 0.00172321 prot_P62113 [chloroplast] → O2, oxygen [chloroplast] + 4 H+, proton [thylakoidLumen] + 2 Plastoquinol-9 [chloroplast]
   Genes: ATTaz_0_CG10050 and ATTaz_0_CG10250 and ATTaz_0_CG10360 and ATTaz_0_CG10860 and ATTaz_0_CG10990 and ATTaz_0_1G15460 and ATTaz_0_1G42060 and ATTaz_0_1G59500 and ATTaz_0_1G70150 and ATTaz_0_2G13910 and ATTaz_0_2G29660 and ATTaz_0_3G30370 and ATTaz_0_4G28460 and ATTaz_0_5G64940 and AtCg00070 and AtCg00080 and AtCg00220 and AtCg00300 and AtCg00550 and AtCg00560 and AtCg00570 and AtCg00580 and AtCg00690 and AtCg00700

645. photosystem II, EC 1.10.3.9
   2 H2O, water [chloroplast] + 4 H+, proton [chloroplast] + 4 Photon [chloroplast] + 2 Plastoquinone-9 [chloroplast] + 0.00851752 prot_G00277 [chloroplast] + 0.00847227 prot_G00279 [chloroplast] + 0.0043989 prot_G00287 [chloroplast] + 0.00585607 prot_G00307 [chloroplast] + 0.00411388 prot_G00566 [chloroplast] + 0.00354605 prot_G00567 [chloroplast] + 0.00334461 prot_G00915 [chloroplast] + 0.00721216 prot_G01119 [chloroplast] + 0.0106272 prot_G01304 [chloroplast] + 0.0170967 prot_G01604 [chloroplast] + 0.0118793 prot_G01641 [chloroplast] + 0.00884852 prot_G01678 [chloroplast] + 0.00340117 prot_G01683 [chloroplast] + 0.0266649 prot_G01705 [chloroplast] + 0.00342562 prot_P56779 [chloroplast] + 0.00150243 prot_P56781 [chloroplast] + 0.0025454 prot_P56782 [chloroplast] + 0.00239724 prot_P56790 [chloroplast] + 0.00163125 prot_P60129 [chloroplast] + 0.00139477 prot_P61839 [chloroplast] + 0.00161446 prot_P62095 [chloroplast] + 0.00152104 prot_P62100 [chloroplast] + 0.00138054 prot_P62109 [chloroplast] + 0.00172321 prot_P62113 [chloroplast] → O2, oxygen [chloroplast] + 4 H+, proton [thylakoidLumen] + 2 Plastoquinol-9 [chloroplast]
   Genes: ATTaz_0_CG10050 and ATTaz_0_CG10250 and ATTaz_0_CG10360 and ATTaz_0_CG10850 and ATTaz_0_CG11000 and ATTaz_0_1G15460 and ATTaz_0_1G42060 and ATTaz_0_1G59500 and ATTaz_0_1G70150 and ATTaz_0_2G13910 and ATTaz_0_2G29660 and ATTaz_0_3G30370 and ATTaz_0_4G28460 and ATTaz_0_5G64940 and AtCg00070 and AtCg00080 and AtCg00220 and AtCg00300 and AtCg00550 and AtCg00560 and AtCg00570 and AtCg00580 and AtCg00690 and AtCg00700

646. photosystem II, EC 1.10.3.9
   2 H2O, water [chloroplast] + 4 H+, proton [chloroplast] + 4 Photon [chloroplast] + 2 Plastoquinone-9 [chloroplast] + 0.00851752 prot_G00277 [chloroplast] + 0.00847227 prot_G00279 [chloroplast] + 0.0043989 prot_G00287 [chloroplast] + 0.00585607 prot_G00307 [chloroplast] + 0.00411388 prot_G00566 [chloroplast] + 0.00354605 prot_G00567 [chloroplast] + 0.00334461 prot_G00915 [chloroplast] + 0.00721216 prot_G01119 [chloroplast] + 0.0106272 prot_G01304 [chloroplast] + 0.00340117 prot_G01583 [chloroplast] + 0.0170967 prot_G01597 [chloroplast] + 0.011025 prot_G01648 [chloroplast] + 0.0266649 prot_G01705 [chloroplast] + 0.0114665 prot_G01724 [chloroplast] + 0.00342562 prot_P56779 [chloroplast] + 0.00150243 prot_P56781 [chloroplast] + 0.0025454 prot_P56782 [chloroplast] + 0.00239724 prot_P56790 [chloroplast] + 0.00163125 prot_P60129 [chloroplast] + 0.00139477 prot_P61839 [chloroplast] + 0.00161446 prot_P62095 [chloroplast] + 0.00152104 prot_P62100 [chloroplast] + 0.00138054 prot_P62109 [chloroplast] + 0.00172321 prot_P62113 [chloroplast] → O2, oxygen [chloroplast] + 4 H+, proton [thylakoidLumen] + 2 Plastoquinol-9 [chloroplast]
   Genes: ATTaz_0_CG10190 and ATTaz_0_CG10310 and ATTaz_0_CG10360 and ATTaz_0_CG10560 and ATTaz_0_CG11080 and ATTaz_0_1G15460 and ATTaz_0_1G42060 and ATTaz_0_1G59500 and ATTaz_0_1G70150 and ATTaz_0_2G13910 and ATTaz_0_2G29660 and ATTaz_0_3G30370 and ATTaz_0_4G28460 and ATTaz_0_5G64940 and AtCg00070 and AtCg00080 and AtCg00220 and AtCg00300 and AtCg00550 and AtCg00560 and AtCg00570 and AtCg00580 and AtCg00690 and AtCg00700

647. photosystem II, EC 1.10.3.9
   2 H2O, water [chloroplast] + 4 H+, proton [chloroplast] + 4 Photon [chloroplast] + 2 Plastoquinone-9 [chloroplast] + 0.00851752 prot_G00277 [chloroplast] + 0.00847227 prot_G00279 [chloroplast] + 0.0043989 prot_G00287 [chloroplast] + 0.00585607 prot_G00307 [chloroplast] + 0.00411388 prot_G00566 [chloroplast] + 0.00354605 prot_G00567 [chloroplast] + 0.00334461 prot_G00915 [chloroplast] + 0.00721216 prot_G01119 [chloroplast] + 0.0106272 prot_G01304 [chloroplast] + 0.00340117 prot_G01626 [chloroplast] + 0.011025 prot_G01648 [chloroplast] + 0.00884852 prot_G01678 [chloroplast] + 0.0266649 prot_G01705 [chloroplast] + 0.0170967 prot_G01706 [chloroplast] + 0.00342562 prot_P56779 [chloroplast] + 0.00150243 prot_P56781 [chloroplast] + 0.0025454 prot_P56782 [chloroplast] + 0.00239724 prot_P56790 [chloroplast] + 0.00163125 prot_P60129 [chloroplast] + 0.00139477 prot_P61839 [chloroplast] + 0.00161446 prot_P62095 [chloroplast] + 0.00152104 prot_P62100 [chloroplast] + 0.00138054 prot_P62109 [chloroplast] + 0.00172321 prot_P62113 [chloroplast] → O2, oxygen [chloroplast] + 4 H+, proton [thylakoidLumen] + 2 Plastoquinol-9 [chloroplast]
   Genes: ATTaz_0_CG10190 and ATTaz_0_CG10250 and ATTaz_0_CG10360 and ATTaz_0_CG10710 and ATTaz_0_CG10990 and ATTaz_0_1G15460 and ATTaz_0_1G42060 and ATTaz_0_1G59500 and ATTaz_0_1G70150 and ATTaz_0_2G13910 and ATTaz_0_2G29660 and ATTaz_0_3G30370 and ATTaz_0_4G28460 and ATTaz_0_5G64940 and AtCg00070 and AtCg00080 and AtCg00220 and AtCg00300 and AtCg00550 and AtCg00560 and AtCg00570 and AtCg00580 and AtCg00690 and AtCg00700

648. photosystem II, EC 1.10.3.9
   2 H2O, water [chloroplast] + 4 H+, proton [chloroplast] + 4 Photon [chloroplast] + 2 Plastoquinone-9 [chloroplast] + 0.00851752 prot_G00277 [chloroplast] + 0.00847227 prot_G00279 [chloroplast] + 0.0043989 prot_G00287 [chloroplast] + 0.00585607 prot_G00307 [chloroplast] + 0.00411388 prot_G00566 [chloroplast] + 0.00354605 prot_G00567 [chloroplast] + 0.00334461 prot_G00915 [chloroplast] + 0.00721216 prot_G01119 [chloroplast] + 0.0106272 prot_G01304 [chloroplast] + 0.0170967 prot_G01589 [chloroplast] + 0.011025 prot_G01648 [chloroplast] + 0.00884852 prot_G01678 [chloroplast] + 0.00340117 prot_G01683 [chloroplast] + 0.0266649 prot_G01705 [chloroplast] + 0.00342562 prot_P56779 [chloroplast] + 0.00150243 prot_P56781 [chloroplast] + 0.0025454 prot_P56782 [chloroplast] + 0.00239724 prot_P56790 [chloroplast] + 0.00163125 prot_P60129 [chloroplast] + 0.00139477 prot_P61839 [chloroplast] + 0.00161446 prot_P62095 [chloroplast] + 0.00152104 prot_P62100 [chloroplast] + 0.00138054 prot_P62109 [chloroplast] + 0.00172321 prot_P62113 [chloroplast] → O2, oxygen [chloroplast] + 4 H+, proton [thylakoidLumen] + 2 Plastoquinol-9 [chloroplast]
   Genes: ATTaz_0_CG10190 and ATTaz_0_CG10250 and ATTaz_0_CG10360 and ATTaz_0_CG10700 and ATTaz_0_CG11000 and ATTaz_0_1G15460 and ATTaz_0_1G42060 and ATTaz_0_1G59500 and ATTaz_0_1G70150 and ATTaz_0_2G13910 and ATTaz_0_2G29660 and ATTaz_0_3G30370 and ATTaz_0_4G28460 and ATTaz_0_5G64940 and AtCg00070 and AtCg00080 and AtCg00220 and AtCg00300 and AtCg00550 and AtCg00560 and AtCg00570 and AtCg00580 and AtCg00690 and AtCg00700

649. photosystem II, EC 1.10.3.9
   2 H2O, water [chloroplast] + 4 H+, proton [chloroplast] + 4 Photon [chloroplast] + 2 Plastoquinone-9 [chloroplast] + 0.00847227 prot_G00279 [chloroplast] + 0.0043989 prot_G00287 [chloroplast] + 0.00585607 prot_G00307 [chloroplast] + 0.00411388 prot_G00566 [chloroplast] + 0.00354605 prot_G00567 [chloroplast] + 0.00863284 prot_G00585 [chloroplast] + 0.00334461 prot_G00915 [chloroplast] + 0.00721216 prot_G01119 [chloroplast] + 0.0106272 prot_G01304 [chloroplast] + 0.0118793 prot_G01643 [chloroplast] + 0.00884852 prot_G01678 [chloroplast] + 0.00340117 prot_G01683 [chloroplast] + 0.0266649 prot_G01705 [chloroplast] + 0.0170967 prot_G01706 [chloroplast] + 0.00342562 prot_P56779 [chloroplast] + 0.00150243 prot_P56781 [chloroplast] + 0.0025454 prot_P56782 [chloroplast] + 0.00239724 prot_P56790 [chloroplast] + 0.00163125 prot_P60129 [chloroplast] + 0.00139477 prot_P61839 [chloroplast] + 0.00161446 prot_P62095 [chloroplast] + 0.00152104 prot_P62100 [chloroplast] + 0.00138054 prot_P62109 [chloroplast] + 0.00172321 prot_P62113 [chloroplast] → O2, oxygen [chloroplast] + 4 H+, proton [thylakoidLumen] + 2 Plastoquinol-9 [chloroplast]
   Genes: ATTaz_0_CG10250 and ATTaz_0_CG10360 and ATTaz_0_CG10990 and ATTaz_0_CG11000 and ATTaz_0_CG11200 and ATTaz_0_1G42060 and ATTaz_0_1G59500 and ATTaz_0_1G70150 and ATTaz_0_2G13910 and ATTaz_0_2G29660 and ATTaz_0_2G29860 and ATTaz_0_3G30370 and ATTaz_0_4G28460 and ATTaz_0_5G64940 and AtCg00070 and AtCg00080 and AtCg00220 and AtCg00300 and AtCg00550 and AtCg00560 and AtCg00570 and AtCg00580 and AtCg00690 and AtCg00700

650. photosystem II, EC 1.10.3.9
   2 H2O, water [chloroplast] + 4 H+, proton [chloroplast] + 4 Photon [chloroplast] + 2 Plastoquinone-9 [chloroplast] + 0.00847227 prot_G00279 [chloroplast] + 0.0043989 prot_G00287 [chloroplast] + 0.00585607 prot_G00307 [chloroplast] + 0.00411388 prot_G00566 [chloroplast] + 0.00354605 prot_G00567 [chloroplast] + 0.00863284 prot_G00585 [chloroplast] + 0.00334461 prot_G00915 [chloroplast] + 0.00721216 prot_G01119 [chloroplast] + 0.0106272 prot_G01304 [chloroplast] + 0.00340117 prot_G01583 [chloroplast] + 0.011025 prot_G01648 [chloroplast] + 0.0266649 prot_G01705 [chloroplast] + 0.0170967 prot_G01706 [chloroplast] + 0.0114665 prot_G01724 [chloroplast] + 0.00342562 prot_P56779 [chloroplast] + 0.00150243 prot_P56781 [chloroplast] + 0.0025454 prot_P56782 [chloroplast] + 0.00239724 prot_P56790 [chloroplast] + 0.00163125 prot_P60129 [chloroplast] + 0.00139477 prot_P61839 [chloroplast] + 0.00161446 prot_P62095 [chloroplast] + 0.00152104 prot_P62100 [chloroplast] + 0.00138054 prot_P62109 [chloroplast] + 0.00172321 prot_P62113 [chloroplast] → O2, oxygen [chloroplast] + 4 H+, proton [thylakoidLumen] + 2 Plastoquinol-9 [chloroplast]
   Genes: ATTaz_0_CG10190 and ATTaz_0_CG10310 and ATTaz_0_CG10360 and ATTaz_0_CG10990 and ATTaz_0_CG11080 and ATTaz_0_1G42060 and ATTaz_0_1G59500 and ATTaz_0_1G70150 and ATTaz_0_2G13910 and ATTaz_0_2G29660 and ATTaz_0_2G29860 and ATTaz_0_3G30370 and ATTaz_0_4G28460 and ATTaz_0_5G64940 and AtCg00070 and AtCg00080 and AtCg00220 and AtCg00300 and AtCg00550 and AtCg00560 and AtCg00570 and AtCg00580 and AtCg00690 and AtCg00700

651. photosystem II, EC 1.10.3.9
   2 H2O, water [chloroplast] + 4 H+, proton [chloroplast] + 4 Photon [chloroplast] + 2 Plastoquinone-9 [chloroplast] + 0.00851752 prot_G00277 [chloroplast] + 0.00847227 prot_G00279 [chloroplast] + 0.0043989 prot_G00287 [chloroplast] + 0.00585607 prot_G00307 [chloroplast] + 0.00411388 prot_G00566 [chloroplast] + 0.00354605 prot_G00567 [chloroplast] + 0.00334461 prot_G00915 [chloroplast] + 0.00721216 prot_G01119 [chloroplast] + 0.0106272 prot_G01304 [chloroplast] + 0.00340117 prot_G01583 [chloroplast] + 0.0170967 prot_G01589 [chloroplast] + 0.00884852 prot_G01678 [chloroplast] + 0.0118793 prot_G01703 [chloroplast] + 0.0266649 prot_G01705 [chloroplast] + 0.00342562 prot_P56779 [chloroplast] + 0.00150243 prot_P56781 [chloroplast] + 0.0025454 prot_P56782 [chloroplast] + 0.00239724 prot_P56790 [chloroplast] + 0.00163125 prot_P60129 [chloroplast] + 0.00139477 prot_P61839 [chloroplast] + 0.00161446 prot_P62095 [chloroplast] + 0.00152104 prot_P62100 [chloroplast] + 0.00138054 prot_P62109 [chloroplast] + 0.00172321 prot_P62113 [chloroplast] → O2, oxygen [chloroplast] + 4 H+, proton [thylakoidLumen] + 2 Plastoquinol-9 [chloroplast]
   Genes: ATTaz_0_CG10110 and ATTaz_0_CG10250 and ATTaz_0_CG10360 and ATTaz_0_CG10700 and ATTaz_0_CG11080 and ATTaz_0_1G15460 and ATTaz_0_1G42060 and ATTaz_0_1G59500 and ATTaz_0_1G70150 and ATTaz_0_2G13910 and ATTaz_0_2G29660 and ATTaz_0_3G30370 and ATTaz_0_4G28460 and ATTaz_0_5G64940 and AtCg00070 and AtCg00080 and AtCg00220 and AtCg00300 and AtCg00550 and AtCg00560 and AtCg00570 and AtCg00580 and AtCg00690 and AtCg00700

652. photosystem II, EC 1.10.3.9
   2 H2O, water [chloroplast] + 4 H+, proton [chloroplast] + 4 Photon [chloroplast] + 2 Plastoquinone-9 [chloroplast] + 0.00851752 prot_G00277 [chloroplast] + 0.00847227 prot_G00279 [chloroplast] + 0.0043989 prot_G00287 [chloroplast] + 0.00585607 prot_G00307 [chloroplast] + 0.00411388 prot_G00566 [chloroplast] + 0.00354605 prot_G00567 [chloroplast] + 0.00334461 prot_G00915 [chloroplast] + 0.00721216 prot_G01119 [chloroplast] + 0.0106272 prot_G01304 [chloroplast] + 0.00340117 prot_G01583 [chloroplast] + 0.0170967 prot_G01589 [chloroplast] + 0.0118793 prot_G01641 [chloroplast] + 0.0266649 prot_G01705 [chloroplast] + 0.0114665 prot_G01724 [chloroplast] + 0.00342562 prot_P56779 [chloroplast] + 0.00150243 prot_P56781 [chloroplast] + 0.0025454 prot_P56782 [chloroplast] + 0.00239724 prot_P56790 [chloroplast] + 0.00163125 prot_P60129 [chloroplast] + 0.00139477 prot_P61839 [chloroplast] + 0.00161446 prot_P62095 [chloroplast] + 0.00152104 prot_P62100 [chloroplast] + 0.00138054 prot_P62109 [chloroplast] + 0.00172321 prot_P62113 [chloroplast] → O2, oxygen [chloroplast] + 4 H+, proton [thylakoidLumen] + 2 Plastoquinol-9 [chloroplast]
   Genes: ATTaz_0_CG10050 and ATTaz_0_CG10310 and ATTaz_0_CG10360 and ATTaz_0_CG10700 and ATTaz_0_CG11080 and ATTaz_0_1G15460 and ATTaz_0_1G42060 and ATTaz_0_1G59500 and ATTaz_0_1G70150 and ATTaz_0_2G13910 and ATTaz_0_2G29660 and ATTaz_0_3G30370 and ATTaz_0_4G28460 and ATTaz_0_5G64940 and AtCg00070 and AtCg00080 and AtCg00220 and AtCg00300 and AtCg00550 and AtCg00560 and AtCg00570 and AtCg00580 and AtCg00690 and AtCg00700

653. photosystem II, EC 1.10.3.9
   2 H2O, water [chloroplast] + 4 H+, proton [chloroplast] + 4 Photon [chloroplast] + 2 Plastoquinone-9 [chloroplast] + 0.00851752 prot_G00277 [chloroplast] + 0.00847227 prot_G00279 [chloroplast] + 0.0043989 prot_G00287 [chloroplast] + 0.00585607 prot_G00307 [chloroplast] + 0.00411388 prot_G00566 [chloroplast] + 0.00354605 prot_G00567 [chloroplast] + 0.00334461 prot_G00915 [chloroplast] + 0.00721216 prot_G01119 [chloroplast] + 0.0106272 prot_G01304 [chloroplast] + 0.0170967 prot_G01604 [chloroplast] + 0.00340117 prot_G01676 [chloroplast] + 0.0118793 prot_G01703 [chloroplast] + 0.0266649 prot_G01705 [chloroplast] + 0.0114665 prot_G01724 [chloroplast] + 0.00342562 prot_P56779 [chloroplast] + 0.00150243 prot_P56781 [chloroplast] + 0.0025454 prot_P56782 [chloroplast] + 0.00239724 prot_P56790 [chloroplast] + 0.00163125 prot_P60129 [chloroplast] + 0.00139477 prot_P61839 [chloroplast] + 0.00161446 prot_P62095 [chloroplast] + 0.00152104 prot_P62100 [chloroplast] + 0.00138054 prot_P62109 [chloroplast] + 0.00172321 prot_P62113 [chloroplast] → O2, oxygen [chloroplast] + 4 H+, proton [thylakoidLumen] + 2 Plastoquinol-9 [chloroplast]
   Genes: ATTaz_0_CG10110 and ATTaz_0_CG10310 and ATTaz_0_CG10360 and ATTaz_0_CG10850 and ATTaz_0_CG10860 and ATTaz_0_1G15460 and ATTaz_0_1G42060 and ATTaz_0_1G59500 and ATTaz_0_1G70150 and ATTaz_0_2G13910 and ATTaz_0_2G29660 and ATTaz_0_3G30370 and ATTaz_0_4G28460 and ATTaz_0_5G64940 and AtCg00070 and AtCg00080 and AtCg00220 and AtCg00300 and AtCg00550 and AtCg00560 and AtCg00570 and AtCg00580 and AtCg00690 and AtCg00700

654. photosystem II, EC 1.10.3.9
   2 H2O, water [chloroplast] + 4 H+, proton [chloroplast] + 4 Photon [chloroplast] + 2 Plastoquinone-9 [chloroplast] + 0.00851752 prot_G00277 [chloroplast] + 0.00847227 prot_G00279 [chloroplast] + 0.0043989 prot_G00287 [chloroplast] + 0.00585607 prot_G00307 [chloroplast] + 0.00411388 prot_G00566 [chloroplast] + 0.00354605 prot_G00567 [chloroplast] + 0.00334461 prot_G00915 [chloroplast] + 0.00721216 prot_G01119 [chloroplast] + 0.0106272 prot_G01304 [chloroplast] + 0.00340117 prot_G01626 [chloroplast] + 0.0118793 prot_G01703 [chloroplast] + 0.0266649 prot_G01705 [chloroplast] + 0.0170967 prot_G01706 [chloroplast] + 0.0114665 prot_G01724 [chloroplast] + 0.00342562 prot_P56779 [chloroplast] + 0.00150243 prot_P56781 [chloroplast] + 0.0025454 prot_P56782 [chloroplast] + 0.00239724 prot_P56790 [chloroplast] + 0.00163125 prot_P60129 [chloroplast] + 0.00139477 prot_P61839 [chloroplast] + 0.00161446 prot_P62095 [chloroplast] + 0.00152104 prot_P62100 [chloroplast] + 0.00138054 prot_P62109 [chloroplast] + 0.00172321 prot_P62113 [chloroplast] → O2, oxygen [chloroplast] + 4 H+, proton [thylakoidLumen] + 2 Plastoquinol-9 [chloroplast]
   Genes: ATTaz_0_CG10110 and ATTaz_0_CG10310 and ATTaz_0_CG10360 and ATTaz_0_CG10710 and ATTaz_0_CG10990 and ATTaz_0_1G15460 and ATTaz_0_1G42060 and ATTaz_0_1G59500 and ATTaz_0_1G70150 and ATTaz_0_2G13910 and ATTaz_0_2G29660 and ATTaz_0_3G30370 and ATTaz_0_4G28460 and ATTaz_0_5G64940 and AtCg00070 and AtCg00080 and AtCg00220 and AtCg00300 and AtCg00550 and AtCg00560 and AtCg00570 and AtCg00580 and AtCg00690 and AtCg00700

655. photosystem II, EC 1.10.3.9
   2 H2O, water [chloroplast] + 4 H+, proton [chloroplast] + 4 Photon [chloroplast] + 2 Plastoquinone-9 [chloroplast] + 0.00851752 prot_G00277 [chloroplast] + 0.00847227 prot_G00279 [chloroplast] + 0.0043989 prot_G00287 [chloroplast] + 0.00585607 prot_G00307 [chloroplast] + 0.00411388 prot_G00566 [chloroplast] + 0.00354605 prot_G00567 [chloroplast] + 0.00334461 prot_G00915 [chloroplast] + 0.00721216 prot_G01119 [chloroplast] + 0.0106272 prot_G01304 [chloroplast] + 0.0170967 prot_G01589 [chloroplast] + 0.00340117 prot_G01683 [chloroplast] + 0.0118793 prot_G01703 [chloroplast] + 0.0266649 prot_G01705 [chloroplast] + 0.0114665 prot_G01724 [chloroplast] + 0.00342562 prot_P56779 [chloroplast] + 0.00150243 prot_P56781 [chloroplast] + 0.0025454 prot_P56782 [chloroplast] + 0.00239724 prot_P56790 [chloroplast] + 0.00163125 prot_P60129 [chloroplast] + 0.00139477 prot_P61839 [chloroplast] + 0.00161446 prot_P62095 [chloroplast] + 0.00152104 prot_P62100 [chloroplast] + 0.00138054 prot_P62109 [chloroplast] + 0.00172321 prot_P62113 [chloroplast] → O2, oxygen [chloroplast] + 4 H+, proton [thylakoidLumen] + 2 Plastoquinol-9 [chloroplast]
   Genes: ATTaz_0_CG10110 and ATTaz_0_CG10310 and ATTaz_0_CG10360 and ATTaz_0_CG10700 and ATTaz_0_CG11000 and ATTaz_0_1G15460 and ATTaz_0_1G42060 and ATTaz_0_1G59500 and ATTaz_0_1G70150 and ATTaz_0_2G13910 and ATTaz_0_2G29660 and ATTaz_0_3G30370 and ATTaz_0_4G28460 and ATTaz_0_5G64940 and AtCg00070 and AtCg00080 and AtCg00220 and AtCg00300 and AtCg00550 and AtCg00560 and AtCg00570 and AtCg00580 and AtCg00690 and AtCg00700

656. photosystem II, EC 1.10.3.9
   2 H2O, water [chloroplast] + 4 H+, proton [chloroplast] + 4 Photon [chloroplast] + 2 Plastoquinone-9 [chloroplast] + 0.00851752 prot_G00277 [chloroplast] + 0.00847227 prot_G00279 [chloroplast] + 0.0043989 prot_G00287 [chloroplast] + 0.00585607 prot_G00307 [chloroplast] + 0.00411388 prot_G00566 [chloroplast] + 0.00354605 prot_G00567 [chloroplast] + 0.00334461 prot_G00915 [chloroplast] + 0.00721216 prot_G01119 [chloroplast] + 0.0106272 prot_G01304 [chloroplast] + 0.00340117 prot_G01583 [chloroplast] + 0.0170967 prot_G01597 [chloroplast] + 0.011025 prot_G01648 [chloroplast] + 0.00884852 prot_G01678 [chloroplast] + 0.0266649 prot_G01705 [chloroplast] + 0.00342562 prot_P56779 [chloroplast] + 0.00150243 prot_P56781 [chloroplast] + 0.0025454 prot_P56782 [chloroplast] + 0.00239724 prot_P56790 [chloroplast] + 0.00163125 prot_P60129 [chloroplast] + 0.00139477 prot_P61839 [chloroplast] + 0.00161446 prot_P62095 [chloroplast] + 0.00152104 prot_P62100 [chloroplast] + 0.00138054 prot_P62109 [chloroplast] + 0.00172321 prot_P62113 [chloroplast] → O2, oxygen [chloroplast] + 4 H+, proton [thylakoidLumen] + 2 Plastoquinol-9 [chloroplast]
   Genes: ATTaz_0_CG10190 and ATTaz_0_CG10250 and ATTaz_0_CG10360 and ATTaz_0_CG10560 and ATTaz_0_CG11080 and ATTaz_0_1G15460 and ATTaz_0_1G42060 and ATTaz_0_1G59500 and ATTaz_0_1G70150 and ATTaz_0_2G13910 and ATTaz_0_2G29660 and ATTaz_0_3G30370 and ATTaz_0_4G28460 and ATTaz_0_5G64940 and AtCg00070 and AtCg00080 and AtCg00220 and AtCg00300 and AtCg00550 and AtCg00560 and AtCg00570 and AtCg00580 and AtCg00690 and AtCg00700

657. photosystem II, EC 1.10.3.9
   2 H2O, water [chloroplast] + 4 H+, proton [chloroplast] + 4 Photon [chloroplast] + 2 Plastoquinone-9 [chloroplast] + 0.00851752 prot_G00277 [chloroplast] + 0.00847227 prot_G00279 [chloroplast] + 0.0043989 prot_G00287 [chloroplast] + 0.00585607 prot_G00307 [chloroplast] + 0.00411388 prot_G00566 [chloroplast] + 0.00354605 prot_G00567 [chloroplast] + 0.00334461 prot_G00915 [chloroplast] + 0.00721216 prot_G01119 [chloroplast] + 0.0106272 prot_G01304 [chloroplast] + 0.00340117 prot_G01583 [chloroplast] + 0.0170967 prot_G01589 [chloroplast] + 0.0118793 prot_G01641 [chloroplast] + 0.00884852 prot_G01678 [chloroplast] + 0.0266649 prot_G01705 [chloroplast] + 0.00342562 prot_P56779 [chloroplast] + 0.00150243 prot_P56781 [chloroplast] + 0.0025454 prot_P56782 [chloroplast] + 0.00239724 prot_P56790 [chloroplast] + 0.00163125 prot_P60129 [chloroplast] + 0.00139477 prot_P61839 [chloroplast] + 0.00161446 prot_P62095 [chloroplast] + 0.00152104 prot_P62100 [chloroplast] + 0.00138054 prot_P62109 [chloroplast] + 0.00172321 prot_P62113 [chloroplast] → O2, oxygen [chloroplast] + 4 H+, proton [thylakoidLumen] + 2 Plastoquinol-9 [chloroplast]
   Genes: ATTaz_0_CG10050 and ATTaz_0_CG10250 and ATTaz_0_CG10360 and ATTaz_0_CG10700 and ATTaz_0_CG11080 and ATTaz_0_1G15460 and ATTaz_0_1G42060 and ATTaz_0_1G59500 and ATTaz_0_1G70150 and ATTaz_0_2G13910 and ATTaz_0_2G29660 and ATTaz_0_3G30370 and ATTaz_0_4G28460 and ATTaz_0_5G64940 and AtCg00070 and AtCg00080 and AtCg00220 and AtCg00300 and AtCg00550 and AtCg00560 and AtCg00570 and AtCg00580 and AtCg00690 and AtCg00700

658. photosystem II, EC 1.10.3.9
   2 H2O, water [chloroplast] + 4 H+, proton [chloroplast] + 4 Photon [chloroplast] + 2 Plastoquinone-9 [chloroplast] + 0.00851752 prot_G00277 [chloroplast] + 0.00847227 prot_G00279 [chloroplast] + 0.0043989 prot_G00287 [chloroplast] + 0.00585607 prot_G00307 [chloroplast] + 0.00411388 prot_G00566 [chloroplast] + 0.00354605 prot_G00567 [chloroplast] + 0.00334461 prot_G00915 [chloroplast] + 0.00721216 prot_G01119 [chloroplast] + 0.0106272 prot_G01304 [chloroplast] + 0.0170967 prot_G01604 [chloroplast] + 0.00340117 prot_G01676 [chloroplast] + 0.00884852 prot_G01678 [chloroplast] + 0.0118793 prot_G01703 [chloroplast] + 0.0266649 prot_G01705 [chloroplast] + 0.00342562 prot_P56779 [chloroplast] + 0.00150243 prot_P56781 [chloroplast] + 0.0025454 prot_P56782 [chloroplast] + 0.00239724 prot_P56790 [chloroplast] + 0.00163125 prot_P60129 [chloroplast] + 0.00139477 prot_P61839 [chloroplast] + 0.00161446 prot_P62095 [chloroplast] + 0.00152104 prot_P62100 [chloroplast] + 0.00138054 prot_P62109 [chloroplast] + 0.00172321 prot_P62113 [chloroplast] → O2, oxygen [chloroplast] + 4 H+, proton [thylakoidLumen] + 2 Plastoquinol-9 [chloroplast]
   Genes: ATTaz_0_CG10110 and ATTaz_0_CG10250 and ATTaz_0_CG10360 and ATTaz_0_CG10850 and ATTaz_0_CG10860 and ATTaz_0_1G15460 and ATTaz_0_1G42060 and ATTaz_0_1G59500 and ATTaz_0_1G70150 and ATTaz_0_2G13910 and ATTaz_0_2G29660 and ATTaz_0_3G30370 and ATTaz_0_4G28460 and ATTaz_0_5G64940 and AtCg00070 and AtCg00080 and AtCg00220 and AtCg00300 and AtCg00550 and AtCg00560 and AtCg00570 and AtCg00580 and AtCg00690 and AtCg00700

659. photosystem II, EC 1.10.3.9
   2 H2O, water [chloroplast] + 4 H+, proton [chloroplast] + 4 Photon [chloroplast] + 2 Plastoquinone-9 [chloroplast] + 0.00851752 prot_G00277 [chloroplast] + 0.00847227 prot_G00279 [chloroplast] + 0.0043989 prot_G00287 [chloroplast] + 0.00585607 prot_G00307 [chloroplast] + 0.00411388 prot_G00566 [chloroplast] + 0.00354605 prot_G00567 [chloroplast] + 0.00334461 prot_G00915 [chloroplast] + 0.00721216 prot_G01119 [chloroplast] + 0.0106272 prot_G01304 [chloroplast] + 0.0170967 prot_G01604 [chloroplast] + 0.0118793 prot_G01641 [chloroplast] + 0.00340117 prot_G01676 [chloroplast] + 0.0266649 prot_G01705 [chloroplast] + 0.0114665 prot_G01724 [chloroplast] + 0.00342562 prot_P56779 [chloroplast] + 0.00150243 prot_P56781 [chloroplast] + 0.0025454 prot_P56782 [chloroplast] + 0.00239724 prot_P56790 [chloroplast] + 0.00163125 prot_P60129 [chloroplast] + 0.00139477 prot_P61839 [chloroplast] + 0.00161446 prot_P62095 [chloroplast] + 0.00152104 prot_P62100 [chloroplast] + 0.00138054 prot_P62109 [chloroplast] + 0.00172321 prot_P62113 [chloroplast] → O2, oxygen [chloroplast] + 4 H+, proton [thylakoidLumen] + 2 Plastoquinol-9 [chloroplast]
   Genes: ATTaz_0_CG10050 and ATTaz_0_CG10310 and ATTaz_0_CG10360 and ATTaz_0_CG10850 and ATTaz_0_CG10860 and ATTaz_0_1G15460 and ATTaz_0_1G42060 and ATTaz_0_1G59500 and ATTaz_0_1G70150 and ATTaz_0_2G13910 and ATTaz_0_2G29660 and ATTaz_0_3G30370 and ATTaz_0_4G28460 and ATTaz_0_5G64940 and AtCg00070 and AtCg00080 and AtCg00220 and AtCg00300 and AtCg00550 and AtCg00560 and AtCg00570 and AtCg00580 and AtCg00690 and AtCg00700

660. photosystem II, EC 1.10.3.9
   2 H2O, water [chloroplast] + 4 H+, proton [chloroplast] + 4 Photon [chloroplast] + 2 Plastoquinone-9 [chloroplast] + 0.00851752 prot_G00277 [chloroplast] + 0.00847227 prot_G00279 [chloroplast] + 0.0043989 prot_G00287 [chloroplast] + 0.00585607 prot_G00307 [chloroplast] + 0.00411388 prot_G00566 [chloroplast] + 0.00354605 prot_G00567 [chloroplast] + 0.00334461 prot_G00915 [chloroplast] + 0.00721216 prot_G01119 [chloroplast] + 0.0106272 prot_G01304 [chloroplast] + 0.0170967 prot_G01604 [chloroplast] + 0.00340117 prot_G01626 [chloroplast] + 0.011025 prot_G01648 [chloroplast] + 0.0266649 prot_G01705 [chloroplast] + 0.0114665 prot_G01724 [chloroplast] + 0.00342562 prot_P56779 [chloroplast] + 0.00150243 prot_P56781 [chloroplast] + 0.0025454 prot_P56782 [chloroplast] + 0.00239724 prot_P56790 [chloroplast] + 0.00163125 prot_P60129 [chloroplast] + 0.00139477 prot_P61839 [chloroplast] + 0.00161446 prot_P62095 [chloroplast] + 0.00152104 prot_P62100 [chloroplast] + 0.00138054 prot_P62109 [chloroplast] + 0.00172321 prot_P62113 [chloroplast] → O2, oxygen [chloroplast] + 4 H+, proton [thylakoidLumen] + 2 Plastoquinol-9 [chloroplast]
   Genes: ATTaz_0_CG10190 and ATTaz_0_CG10310 and ATTaz_0_CG10360 and ATTaz_0_CG10710 and ATTaz_0_CG10850 and ATTaz_0_1G15460 and ATTaz_0_1G42060 and ATTaz_0_1G59500 and ATTaz_0_1G70150 and ATTaz_0_2G13910 and ATTaz_0_2G29660 and ATTaz_0_3G30370 and ATTaz_0_4G28460 and ATTaz_0_5G64940 and AtCg00070 and AtCg00080 and AtCg00220 and AtCg00300 and AtCg00550 and AtCg00560 and AtCg00570 and AtCg00580 and AtCg00690 and AtCg00700

661. photosystem II, EC 1.10.3.9
   2 H2O, water [chloroplast] + 4 H+, proton [chloroplast] + 4 Photon [chloroplast] + 2 Plastoquinone-9 [chloroplast] + 0.00847227 prot_G00279 [chloroplast] + 0.0043989 prot_G00287 [chloroplast] + 0.00585607 prot_G00307 [chloroplast] + 0.00411388 prot_G00566 [chloroplast] + 0.00354605 prot_G00567 [chloroplast] + 0.00863284 prot_G00585 [chloroplast] + 0.00334461 prot_G00915 [chloroplast] + 0.00721216 prot_G01119 [chloroplast] + 0.0106272 prot_G01304 [chloroplast] + 0.00340117 prot_G01583 [chloroplast] + 0.011025 prot_G01648 [chloroplast] + 0.00884852 prot_G01678 [chloroplast] + 0.0266649 prot_G01705 [chloroplast] + 0.0170967 prot_G01706 [chloroplast] + 0.00342562 prot_P56779 [chloroplast] + 0.00150243 prot_P56781 [chloroplast] + 0.0025454 prot_P56782 [chloroplast] + 0.00239724 prot_P56790 [chloroplast] + 0.00163125 prot_P60129 [chloroplast] + 0.00139477 prot_P61839 [chloroplast] + 0.00161446 prot_P62095 [chloroplast] + 0.00152104 prot_P62100 [chloroplast] + 0.00138054 prot_P62109 [chloroplast] + 0.00172321 prot_P62113 [chloroplast] → O2, oxygen [chloroplast] + 4 H+, proton [thylakoidLumen] + 2 Plastoquinol-9 [chloroplast]
   Genes: ATTaz_0_CG10190 and ATTaz_0_CG10250 and ATTaz_0_CG10360 and ATTaz_0_CG10990 and ATTaz_0_CG11080 and ATTaz_0_1G42060 and ATTaz_0_1G59500 and ATTaz_0_1G70150 and ATTaz_0_2G13910 and ATTaz_0_2G29660 and ATTaz_0_2G29860 and ATTaz_0_3G30370 and ATTaz_0_4G28460 and ATTaz_0_5G64940 and AtCg00070 and AtCg00080 and AtCg00220 and AtCg00300 and AtCg00550 and AtCg00560 and AtCg00570 and AtCg00580 and AtCg00690 and AtCg00700

662. photosystem II, EC 1.10.3.9
   2 H2O, water [chloroplast] + 4 H+, proton [chloroplast] + 4 Photon [chloroplast] + 2 Plastoquinone-9 [chloroplast] + 0.00851752 prot_G00277 [chloroplast] + 0.00847227 prot_G00279 [chloroplast] + 0.0043989 prot_G00287 [chloroplast] + 0.00585607 prot_G00307 [chloroplast] + 0.00411388 prot_G00566 [chloroplast] + 0.00354605 prot_G00567 [chloroplast] + 0.00334461 prot_G00915 [chloroplast] + 0.00721216 prot_G01119 [chloroplast] + 0.0106272 prot_G01304 [chloroplast] + 0.0170967 prot_G01589 [chloroplast] + 0.011025 prot_G01648 [chloroplast] + 0.00340117 prot_G01676 [chloroplast] + 0.0266649 prot_G01705 [chloroplast] + 0.0114665 prot_G01724 [chloroplast] + 0.00342562 prot_P56779 [chloroplast] + 0.00150243 prot_P56781 [chloroplast] + 0.0025454 prot_P56782 [chloroplast] + 0.00239724 prot_P56790 [chloroplast] + 0.00163125 prot_P60129 [chloroplast] + 0.00139477 prot_P61839 [chloroplast] + 0.00161446 prot_P62095 [chloroplast] + 0.00152104 prot_P62100 [chloroplast] + 0.00138054 prot_P62109 [chloroplast] + 0.00172321 prot_P62113 [chloroplast] → O2, oxygen [chloroplast] + 4 H+, proton [thylakoidLumen] + 2 Plastoquinol-9 [chloroplast]
   Genes: ATTaz_0_CG10190 and ATTaz_0_CG10310 and ATTaz_0_CG10360 and ATTaz_0_CG10700 and ATTaz_0_CG10860 and ATTaz_0_1G15460 and ATTaz_0_1G42060 and ATTaz_0_1G59500 and ATTaz_0_1G70150 and ATTaz_0_2G13910 and ATTaz_0_2G29660 and ATTaz_0_3G30370 and ATTaz_0_4G28460 and ATTaz_0_5G64940 and AtCg00070 and AtCg00080 and AtCg00220 and AtCg00300 and AtCg00550 and AtCg00560 and AtCg00570 and AtCg00580 and AtCg00690 and AtCg00700